One subsystem of ecoli_k12_genome (kshitijtandon/fisabio-gapseq-workshop), a genome-scale metabolic model of an organism or community that the file does not name: 14 reactions and 22 genes.

1. quinone reductase, EC 7.1.1.2, 1.6.5.3
   H+ + NADH + Menaquinone 7 => NAD + mql7  (cytosol)
   Genes: (NP_416779.2 and (NP_416780.1 or NP_416781.1 or NP_416982.1 or NP_417201.1) and NP_416783.1 and NP_416785.1 and NP_416786.4 and NP_416787.1 and NP_416789.2 and (NP_416977.1 or NP_417203.1)) or NP_414588.1 or NP_415524.1

2. NADH:ubiquinone oxidoreductase, EC 1.6.5.9
   H+ + NADH + Q => NAD + QH2  (cytosol)
   Genes: NP_416779.2 and (NP_416780.1 or NP_416781.1 or NP_416784.1 or NP_416791.3 or NP_416982.1 or NP_417201.1) and NP_416783.1 and NP_416785.1 and NP_416786.4 and NP_416787.1 and NP_416788.1 and NP_416789.2 and (NP_416790.1 or NP_416977.1 or NP_417203.1)

3. NADH dehydrogenase (ubiquinone-8 & 3 protons) (periplasm), EC 7.1.1.2, 1.6.5.3
   5 H+ [cytosol] + NADH [cytosol] + Ubiquinone-8 [cytosol] <=> NAD [cytosol] + 4 H+ [extracellular space] + Ubiquinol-8 [cytosol]
   Genes: NP_416779.2 and (NP_416780.1 or NP_416781.1 or NP_416982.1 or NP_417201.1) and NP_416783.1 and NP_416785.1 and NP_416786.4 and NP_416787.1 and NP_416789.2 and (NP_416977.1 or NP_417203.1)

4. dihydronicotinamide adenine dinucleotide-coenzyme Q reductase, EC 7.1.1.2, 1.6.5.3
   H+ + NADH + Ubiquinone-8 => NAD + Ubiquinol-8  (cytosol)
   Genes: NP_416779.2 and (NP_416780.1 or NP_416781.1 or NP_416982.1 or NP_417201.1) and NP_416783.1 and NP_416785.1 and NP_416786.4 and NP_416787.1 and NP_416789.2 and (NP_416977.1 or NP_417203.1)

5. Complex I dehydrogenase, EC 7.1.1.2, 1.6.5.3
   H+ + NADH + Ubiquinone-6 => NAD + Ubiquinol-6  (cytosol)
   Genes: NP_416779.2 and (NP_416780.1 or NP_416781.1 or NP_416982.1 or NP_417201.1) and NP_416783.1 and NP_416785.1 and NP_416786.4 and NP_416787.1 and NP_416789.2 and (NP_416977.1 or NP_417203.1)

6. ubiquinol oxidase, EC 7.1.1.7, 1.10.3.14
   4 H+ [cytosol] + O2 [cytosol] + 2 Ubiquinol-8 [cytosol] => 2 H2O [cytosol] + 4 H+ [extracellular space] + 2 Ubiquinone-8 [cytosol]
   Genes: (NP_415261.2 or NP_415497.1) and (NP_415262.1 or NP_415498.1)

7. NADH dehydrogenase (menaquinone-7 & 4 protons), EC 7.1.1.2, 1.6.5.3
   5 H+ [cytosol] + NADH [cytosol] + Menaquinone 7 [cytosol] => NAD [cytosol] + 4 H+ [extracellular space] + mql7 [cytosol]
   Genes: NP_416779.2 and (NP_416780.1 or NP_416781.1 or NP_416982.1 or NP_417201.1) and NP_416783.1 and NP_416785.1 and NP_416786.4 and NP_416787.1 and NP_416789.2 and (NP_416977.1 or NP_417203.1)

8. NADH dehydrogenase (methylmenaquinone-7 & 4 protons), EC 7.1.1.2, 1.6.5.3
   5 H+ [cytosol] + NADH [cytosol] + methylmenaquinone 7 [cytosol] <=> NAD [cytosol] + 4 H+ [extracellular space] + methymenaquinol 7 [cytosol]
   Genes: NP_416779.2 and (NP_416780.1 or NP_416781.1 or NP_416982.1 or NP_417201.1) and NP_416783.1 and NP_416785.1 and NP_416786.4 and NP_416787.1 and NP_416789.2 and (NP_416977.1 or NP_417203.1)

9. NADH dehydrogenase (menaquinone-8 & 0 protons), EC 7.1.1.2, 1.6.5.3
   H+ + NADH + Menaquinone 8 => NAD + Menaquinol 8  (cytosol)
   Genes: NP_416779.2 and (NP_416780.1 or NP_416781.1 or NP_416982.1 or NP_417201.1) and NP_416783.1 and NP_416785.1 and NP_416786.4 and NP_416787.1 and NP_416789.2 and (NP_416977.1 or NP_417203.1)

10. NADH dehydrogenase (menaquinone-8 & 3 protons) (periplasm), EC 7.1.1.2, 1.6.5.3
   NAD [cytosol] + 3 H+ [extracellular space] + Menaquinol 8 [cytosol] => 4 H+ [cytosol] + NADH [cytosol] + Menaquinone 8 [cytosol]
   Genes: NP_416779.2 and (NP_416780.1 or NP_416781.1 or NP_416982.1 or NP_417201.1) and NP_416783.1 and NP_416785.1 and NP_416786.4 and NP_416787.1 and NP_416789.2 and (NP_416977.1 or NP_417203.1)

11. NADH dehydrogenase (menaquinone-8 & 2 protons), EC 7.1.1.2, 1.6.5.3
   3 H+ [cytosol] + NADH [cytosol] + Menaquinone 8 [cytosol] => NAD [cytosol] + 2 H+ [extracellular space] + Menaquinol 8 [cytosol]
   Genes: NP_416779.2 and (NP_416780.1 or NP_416781.1 or NP_416982.1 or NP_417201.1) and NP_416783.1 and NP_416785.1 and NP_416786.4 and NP_416787.1 and NP_416789.2 and (NP_416977.1 or NP_417203.1)

12. NADH dehydrogenase (demethylmenaquinone-8 & 3 protons) (periplasm), EC 7.1.1.2, 1.6.5.3
   NAD [cytosol] + 3 H+ [extracellular space] + 2-Demethylmenaquinol 8 [cytosol] => 4 H+ [cytosol] + NADH [cytosol] + 2-Demethylmenaquinone 8 [cytosol]
   Genes: NP_416779.2 and (NP_416780.1 or NP_416781.1 or NP_416982.1 or NP_417201.1) and NP_416783.1 and NP_416785.1 and NP_416786.4 and NP_416787.1 and NP_416789.2 and (NP_416977.1 or NP_417203.1)

13. quinone reductase, EC 7.1.1.2, 1.6.5.3
   H+ + NADH + 2-Demethylmenaquinone 8 => NAD + 2-Demethylmenaquinol 8  (cytosol)
   Genes: (NP_416779.2 and (NP_416780.1 or NP_416781.1 or NP_416982.1 or NP_417201.1) and NP_416783.1 and NP_416785.1 and NP_416786.4 and NP_416787.1 and NP_416789.2 and (NP_416977.1 or NP_417203.1)) or NP_414588.1 or NP_415524.1

14. NADH dehydrogenase (demethylmenaquinone-8 & 2.8 protons), EC 7.1.1.2, 1.6.5.3
   3.8 H+ [cytosol] + NADH [cytosol] + 2-Demethylmenaquinone 8 [cytosol] => NAD [cytosol] + 2.8 H+ [extracellular space] + 2-Demethylmenaquinol 8 [cytosol]
   Genes: NP_416779.2 and (NP_416780.1 or NP_416781.1 or NP_416982.1 or NP_417201.1) and NP_416783.1 and NP_416785.1 and NP_416786.4 and NP_416787.1 and NP_416789.2 and (NP_416977.1 or NP_417203.1)

Genes: NP_416779.2, NP_416780.1, NP_416781.1, NP_416982.1, NP_417201.1, NP_416783.1, NP_416785.1, NP_416786.4, NP_416787.1, NP_416789.2, NP_416977.1, NP_417203.1, NP_414588.1, NP_415524.1, NP_416784.1, NP_416791.3, NP_416788.1, NP_416790.1, NP_415261.2, NP_415497.1, NP_415262.1, NP_415498.1

Subsystem: NADH to cytochrome bd oxidase electron transfer I